One subsystem of Path2Models BMID000000141824, a genome-scale metabolic model of Campylobacter concisus (strain 13826): 10 reactions and 13 genes.
The model assigns no subsystems; reactions are grouped by the KEGG pathway of their KEGG reaction, so a group may be only a fragment of its pathway. Arrows are two-way because the pipeline did not curate directions.

reaction | equation | compartment | EC | gene rule | PMID
D-fructose-1,6-bisphosphate D-glyceraldehyde-3-phosphate-lyase (glycerone-phosphate-forming) | D-fructofuranose 1,6-bisphosphate(4-) ⇌ D-glyceraldehyde 3-phosphate + glycerone phosphate | intracellular | 4.1.2.13 | CCC13826_2070 or MetaCyc_GHAC_1321_MONOMER or MetaCyc_GHAC_2062_MONOMER | -
D-glyceraldehyde-3-phosphate aldose-ketose-isomerase | glycerone phosphate ⇌ D-glyceraldehyde 3-phosphate | intracellular | 5.3.1.1 | CCC13826_0514 or MetaCyc_GHAC_515_MONOMER or MetaCyc_GHAC_1589_MONOMER | -
D-Fructose 1-phosphate D-glyceraldehyde-3-phosphate-lyase | D-glyceraldehyde + glycerone phosphate ⇌ D-fructofuranose 1-phosphate(2-) | intracellular | 4.1.2.13 | CCC13826_2070 or MetaCyc_GHAC_1321_MONOMER or MetaCyc_GHAC_2062_MONOMER | -
L-Fuculose-1-phosphate lactaldehyde-lyase | (S)-lactaldehyde + glycerone phosphate ⇌ L-fuculose 1-phosphate(2-) | intracellular | 4.1.2.17 | CCC13826_1084 | -
D-Fructose-1,6-bisphosphate 1-phosphohydrolase | H2O + D-fructofuranose 1,6-bisphosphate(4-) ⇌ beta-D-fructofuranose 6-phosphate(2-) + phosphate | intracellular | 3.1.3.11 | CCC13826_1544 or MetaCyc_GHAC_552_MONOMER | -
ATP:D-fructose-6-phosphate 1-phosphotransferase | H(+) + D-fructofuranose 1,6-bisphosphate(4-) + ADP ⇌ ATP + beta-D-fructofuranose 6-phosphate(2-) | intracellular | 2.7.1.11 | CCC13826_1544 | -
diphosphate:D-fructose-6-phosphate 1-phosphotransferase | H(+) + D-fructofuranose 1,6-bisphosphate(4-) + phosphate ⇌ diphosphate(3-) + beta-D-fructofuranose 6-phosphate(2-) | intracellular | 2.7.1.90 | CCC13826_1544 | -
D-mannose 6-phosphate 1,6-phosphomutase | alpha-D-mannose 1-phosphate(2-) ⇌ D-mannopyranose 6-phosphate(2-) | intracellular | 5.4.2.8 | CCC13826_0666 or MetaCyc_GHAC_661_MONOMER | -
R03234 | H(+) + NADPH + L-sorbose 1-phosphate ⇌ D-glucitol 6-phosphate + NADP(+) | intracellular | 1.1.1.- | CCC13826_1900 | -
GDP-D-mannose:NAD+ 6-oxidoreductase | H2O + 2 NAD(+) + GDP-alpha-D-mannose ⇌ 3 H(+) + 2 NADH(2-) + GDP-D-mannuronate | intracellular | 1.1.1.132 | MetaCyc_GHAC_461_MONOMER | -

Subsystem: Fructose and mannose metabolism